Pyrimidine synthesis in Enterococcus faecium EnGen0312
Subsystem of AGORA2 Enterococcus faecium EnGen0312, a genome-scale metabolic model of Enterococcus faecium EnGen0312, version 2.01. It holds 22 reactions and 18 genes.

1. Carbamoyl-Phosphate Synthase (Glutamine-Hydrolysing) (CBPS), EC 6.3.5.5
   2 ATP + L-glutamine + Water + Bicarbonate → 2 ADP + Carbamoyl phosphate + L-glutamate + 2 proton + hydrogenphosphate  (cytosol)
   Genes: 1158652.3.1236_1.peg or 1158652.3.1237_4.peg

2. aspartate carbamoyltransferase (ASPCT), EC 2.1.3.2
   L-aspartate + Carbamoyl phosphate → N-Carbamoyl-L-aspartate + proton + hydrogenphosphate  (cytosol)
   Genes: 1158652.3.1239_5.peg

3. Dihydroorotase (DHORTS), EC 3.5.2.3
   (S)-dihydroorotate + Water ⇌ N-Carbamoyl-L-aspartate + proton  (cytosol)
   Genes: 1158652.3.1238_6.peg

4. CTP Synthase (Glutamine) (CTPS2), EC 6.3.4.2
   ATP + L-glutamine + Water + UTP → ADP + CTP + L-glutamate + 2 proton + hydrogenphosphate  (cytosol)
   Genes: 1158652.3.2175_19.peg

5. Fumarate dependent DHORD (DHORDfum), EC 1.3.98.1
   (S)-dihydroorotate + Fumarate → Orotate + Succinate  (cytosol)
   Genes: 1158652.3.1162_9.peg

6. Orotidine-5-phosphate pyrophosphate phosphoribosyltransferase (OROTPT), EC 2.4.2.10
   Orotate + 5-Phospho-alpha-D-ribose 1-diphosphate → Orotidine 5-phosphate + Diphosphate  (cytosol)
   Genes: 1158652.3.1232_13.peg

7. Orotidine-5-Phosphate Decarboxylase (OMPDC), EC 4.1.1.23
   proton + Orotidine 5-phosphate → Carbon dioxide + UMP  (cytosol)
   Genes: 1158652.3.1233_14.peg

8. Uridine Kinase (ATP:Uridine) (URIK1), EC 2.7.1.213, 2.7.1.48
   ATP + Uridine → ADP + proton + UMP  (cytosol)
   Genes: UKQ_RS10285 or udk [WP_002289751.1]

9. cytidine kinase (dCTP:Cytidine) (URIK10), EC 2.7.1.48
   Cytidine + dCTP → CMP + dCDP + proton  (cytosol)
   Genes: UKQ_RS10285

10. cytidine kinase (dUTP:Cytidine) (URIK11), EC 2.7.1.48
   Cytidine + dUTP → CMP + dUDP + proton  (cytosol)
   Genes: UKQ_RS10285

11. cytidine kinase (dATP:Cytidine) (URIK12), EC 2.7.1.48
   Cytidine + dATP → CMP + dADP + proton  (cytosol)
   Genes: UKQ_RS10285

12. cytidine kinase (dGTP:Cytidine) (URIK13), EC 2.7.1.48
   Cytidine + dGTP → CMP + dGDP + proton  (cytosol)
   Genes: UKQ_RS10285

13. cytidine kinase (dTTP:Cytidine) (URIK14), EC 2.7.1.48
   Cytidine + dTTP → CMP + dTDP + proton  (cytosol)
   Genes: UKQ_RS10285

14. uridine kinase (GTP:Uridine) (URIK2), EC 2.7.1.48
   GTP + Uridine → GDP + proton + UMP  (cytosol)
   Genes: UKQ_RS10285 or udk [WP_002289751.1]

15. uridine kinase (ITP:Uridine) (URIK3), EC 2.7.1.48
   ITP(3-) + Uridine → proton + IDP(3-) + UMP  (cytosol)
   Genes: UKQ_RS10285 or udk [WP_002289751.1]

16. uridine kinase (UTP:Uridine) (URIK4), EC 2.7.1.48
   Uridine + UTP → proton + UDP + UMP  (cytosol)
   Genes: UKQ_RS10285

17. uridine kinase (dCTP:Uridine) (URIK5), EC 2.7.1.48
   dCTP + Uridine → dCDP + proton + UMP  (cytosol)
   Genes: UKQ_RS10285

18. uridine kinase (dUTP:Uridine) (URIK6), EC 2.7.1.48
   dUTP + Uridine → dUDP + proton + UMP  (cytosol)
   Genes: UKQ_RS10285

19. uridine kinase (dATP:Uridine) (URIK7), EC 2.7.1.48
   dATP + Uridine → dADP + proton + UMP  (cytosol)
   Genes: UKQ_RS10285

20. uridine kinase (dGTP:Uridine) (URIK8), EC 2.7.1.48
   dGTP + Uridine → dGDP + proton + UMP  (cytosol)
   Genes: UKQ_RS10285

21. uridine kinase (dTTP:Uridine) (URIK9), EC 2.7.1.48
   dTTP + Uridine → dTDP + proton + UMP  (cytosol)
   Genes: UKQ_RS10285

22. yUMP synthetase (YUMPS), EC 4.2.1.70
   alpha-D-Ribose 5-phosphate + uracil ⇌ Water + Pseudouridine 5-phosphate  (cytosol)
   Genes: ((UKQ_RS04515 or UKQ_RS16345) and UKQ_RS14745) or (unknown gene and (UKQ_RS18850 or E6A31_RS05080 [WP_002294391.1]) and UKQ_RS17620 and unknown gene and (UKQ_RS11745 or UKQ_RS10295) and unknown gene)